nanno_CCMP537_no_underscores (svooss/iSO1949_N_oceanica-GEM): Reactions with no subsystem
Organism: an organism or community that the file does not name
95 reactions and 84 genes.

- ADP [H] + 4 H+ [U] + Phosphate [H] → ATP [H] + 3 H+ [H] + H2O [U]. ATP synthase (EC 3.6.3.14), encoded by 537_atpI_cp and 537_atpH_cp and 537_atpG_cp and 537_atpF_cp and 537_atpE_cp and 537_atpB_cp and 537_atpA_cp.
- Flavin adenine dinucleotide oxidized + Succinate → Flavin adenine dinucleotide reduced + Fumarate in the H. succinate dehydrogenase (chloroplast) (EC 1.3.5.1), no gene assigned.
- S-Adenosyl-L-homocysteine + H+ + 2-Octaprenyl-3-methyl-6-methoxy-1,4-benzoquinone → S-Adenosyl-L-methionine + 2-Octaprenyl-6-methoxy-1,4-benzoquinone in the cytoplasm. URFGTT (EC 2.1.1.163, 2.1.1.201), encoded by evm.model.NODE_1262_length_5635_cov_40.429459.1.
- S-Adenosyl-L-methionine [cytoplasm] ⇌ amet [endoplasmic_reticulum]. AMETtr, no gene assigned.
- Ammonium + L-Proline → L-Ornithine in the cytoplasm. Ornithine cyclodeaminase (EC 4.3.1.12), no gene assigned. Closed in the default model.
- O2 + Reduced FMN + Ethylnitronate ⇌ Acetaldehyde + FMN + H+ + H2O + Nitrite in the cytoplasm. ethylnitronate:oxygen 2-oxidoreductase (nitrite-forming), encoded by NSV4U005531.m.23126.
- Formate + Nicotinamide adenine dinucleotide ⇌ CO2 + Nicotinamide adenine dinucleotide - reduced in the cytoplasm. Formate:NAD+ oxidoreductase, no gene assigned.
- H+ + Nicotinamide adenine dinucleotide - reduced + Ubiquinone ⇌ Nicotinamide adenine dinucleotide + Ubiquinol-8 in the cytoplasm. NADH:acceptor oxidoreductase, encoded by NSV4U003927.m.20753 or NSV4U011714.m.30514.
- ATP + H2O ⇌ ADP + H+ + Phosphate in the mitochondrion. myosin ATPase, encoded by NSV4U020507.m.37323.
- AMP + UTP ⇌ ADP + UDP in the cytoplasm. Uridine triphosphate:AMP phosphotransferase, encoded by NSV4U006283.m.24107.
- Cytidine + H+ + H2O ⇌ Ammonium + Uridine in the cytoplasm. Cytidine aminohydrolase, no gene assigned.
- Ferricytochrome b5 + Nicotinamide adenine dinucleotide - reduced ⇌ Ferrocytochrome b5 + H+ + Nicotinamide adenine dinucleotide in the cytoplasm. NADH-cytochrome b5 reductase, encoded by NSV4U004567.m.21655.
- alpha-D-Galactose 1-phosphate + UDP-glucose ⇌ D-Glucose 1-phosphate + UDP-galactose in the cytoplasm. UDP-glucose:alpha-D-galactose-1-phosphate uridylyltransferase, no gene assigned.
- 2 H+ + UDP-glucose ⇌ H2O + UDP-4-dehydro-6-deoxy-D-glucose in the cytoplasm. UDP-glucose 46-dehydratase, encoded by NSV4U002001.m.17653.
- GDP-D-mannose + 2 H+ ⇌ GDP-L-galactose in the cytoplasm. GDP-mannose 35-epimerase, encoded by NSV4U003839.m.20607.
- Nicotinamide adenine dinucleotide + L-Proline ⇌ 1-Pyrroline-5-carboxylate + 2 H+ + Nicotinamide adenine dinucleotide - reduced in the mitochondrion. proline dehydrogenase, encoded by evm.model.NODE_3058_length_13163_cov_47.943249.3.
- 1-Pyrroline-5-carboxylate + 2 H2O + Nicotinamide adenine dinucleotide ⇌ L-Glutamate + H+ + Nicotinamide adenine dinucleotide - reduced in the mitochondrion. Delta1-pyrroline-5-carboxylate dehydrogenase, encoded by NSV4U002473.m.18411 or NSV4U002473.m.18414.
- L-Carnosine + H2O ⇌ beta-Alanine + L-Histidine in the H. Ammonia, encoded by NSV4U004328.m.21324 or NSV4U004328.m.21325.
- Biliverdin + Reduced ferredoxin + 2 H+ ⇌ Oxidized ferredoxin + 1516-Dihydrobiliverdin in the H. 1516-dihydrobiliverdin:ferredoxin oxidoreductase, encoded by evm.model.NODE_2177_length_31239_cov_32.154549.8.
- Reduced ferredoxin + 1516-Dihydrobiliverdin ⇌ Oxidized ferredoxin + (3Z)-Phycoerythrobilin in the H. phycoerythrobilin:ferredoxin oxidoreductase, encoded by evm.model.NODE_13541_length_57368_cov_30.726921.7.
- L-Serine ⇌ Ammonium + Pyruvate in the cytoplasm. L-serine ammonia-lyase, encoded by NSV4U008260.m.26705 or NSV4U015600.m.33898.
- Ammonium [cytoplasm] ⇌ Ammonium [H]. Ammonia transporter, no gene assigned.
- (S)-Methylmalonyl-CoA ⇌ (R)-Methylmalonyl-CoA in the cytoplasm. Methylmalonyl-CoA epimerase (EC 5.1.99.1), no gene assigned.
- glc-A [extracellular] → alpha-D-glucose [cytoplasm]. glct, no gene assigned.
- octadecenoate (18:1(11Z)) [cytoplasm] ⇌ octadecenoate (18:1(11Z)) [H]. OCDCEAth, no gene assigned.
- H2O [cytoplasm] ⇌ h2o [endoplasmic_reticulum]. H2Otr, no gene assigned.
- CO2 [cytoplasm] ⇌ co2 [endoplasmic_reticulum]. CO2tr, no gene assigned.
- O2 [cytoplasm] ⇌ o2 [endoplasmic_reticulum]. O2tr, no gene assigned.
- H2 [cytoplasm] ⇌ h2 [endoplasmic_reticulum]. H2tr, no gene assigned.
- 2 fdxrd ⇌ h2 + 2 h + 2 fdxox in the endoplasmic_reticulum. HYDAr, no gene assigned.
- Nicotinamide adenine dinucleotide - reduced [cytoplasm] ⇌ nadh [endoplasmic_reticulum]. NADHtr, no gene assigned.
- Nicotinamide adenine dinucleotide phosphate - reduced [cytoplasm] ⇌ nadph [endoplasmic_reticulum]. NADPHtr, no gene assigned.
- Nicotinamide adenine dinucleotide phosphate [cytoplasm] ⇌ nadp [endoplasmic_reticulum]. NADPtr, no gene assigned.
- Nicotinamide adenine dinucleotide [cytoplasm] ⇌ nad [endoplasmic_reticulum]. NADtr, no gene assigned.
- H+ [cytoplasm] ⇌ h [endoplasmic_reticulum]. H transporter, endoplasmic reticulum, no gene assigned.
- Coenzyme A [cytoplasm] ⇌ coa [endoplasmic_reticulum]. COA transporter, endoplasmic reticulum, no gene assigned.
- Glycerol 3-phosphate [cytoplasm] ⇌ glyc3p [endoplasmic_reticulum]. G3Ptr, no gene assigned.
- Phosphate [cytoplasm] ⇌ pi [endoplasmic_reticulum]. Pitr, no gene assigned.
- ATP [cytoplasm] ⇌ atp [endoplasmic_reticulum]. ATPtr, no gene assigned.
- AMP [cytoplasm] ⇌ amp [endoplasmic_reticulum]. AMP transporter, endoplasmic reticulum, no gene assigned.
- Diphosphate [cytoplasm] ⇌ ppi [endoplasmic_reticulum]. PPitr, no gene assigned.
- CDPethanolamine [cytoplasm] ⇌ cdpea [endoplasmic_reticulum]. CDPEAtr, no gene assigned.
- CMP [cytoplasm] ⇌ cmp [endoplasmic_reticulum]. CMPtr, no gene assigned.
- CTP [cytoplasm] ⇌ ctp [endoplasmic_reticulum]. CTPtr, no gene assigned.
- CDPcholine [cytoplasm] ⇌ cdp-choline [H]. CDPCHOLth, no gene assigned.
- CDPcholine [cytoplasm] ⇌ cdpchol [endoplasmic_reticulum]. CDPCHOLtr, no gene assigned.
- S-Adenosyl-L-homocysteine [cytoplasm] ⇌ ahcys [endoplasmic_reticulum]. S-Adenosyl-L-homocysteine intracellular diffusion, no gene assigned.
- 5-Methylthioadenosine [cytoplasm] ⇌ 5mta [endoplasmic_reticulum]. 5MTAtr, no gene assigned.
- myo-Inositol [cytoplasm] ⇌ inost [endoplasmic_reticulum]. INOSTtr, no gene assigned.
- ocdce9coa + h2o → coa + h + ocdce9a in the endoplasmic_reticulum. FACOAE1819Zr, encoded by NSV4U003258.m.19722.
- 3-Phospho-D-glycerate ⇌ D-Glycerate 2-phosphate in the H. PGMh, no gene assigned.
- D-Glycerate 2-phosphate ⇌ H2O + Phosphoenolpyruvate in the H. ENOh, no gene assigned.
- ADP + H+ + Phosphoenolpyruvate → ATP + Pyruvate in the H. PYKh, no gene assigned.
- H+ + Nicotinamide adenine dinucleotide phosphate - reduced + trans-Dec-2-enoyl-[acyl-carrier protein] → Decanoyl-ACP (n-C10:0ACP) + Nicotinamide adenine dinucleotide phosphate in the H. Enoyl-[acyl-carrier-protein] reductase (NADPH) (n-C10:0) (EC 2.3.1.86), no gene assigned.
- H+ + Nicotinamide adenine dinucleotide phosphate - reduced + trans-Dodec-2-enoyl-[acyl-carrier protein] → Dodecanoyl-ACP (n-C12:0ACP) + Nicotinamide adenine dinucleotide phosphate in the H. Enoyl-[acyl-carrier-protein] reductase (NADPH) (n-C12:0) (EC 2.3.1.86), no gene assigned.
- H+ + Nicotinamide adenine dinucleotide phosphate - reduced + trans-Tetradec-2-enoyl-[acyl-carrier protein] → Myristoyl-ACP (n-C14:0ACP) + Nicotinamide adenine dinucleotide phosphate in the H. Enoyl-[acyl-carrier-protein] reductase (NADPH) (n-C14:0) (EC 2.3.1.86), no gene assigned.
- H+ + Nicotinamide adenine dinucleotide phosphate - reduced + trans-Hexadec-2-enoyl-[acyl-carrier protein] → Nicotinamide adenine dinucleotide phosphate + Palmitoyl-ACP (n-C16:0ACP) in the H. Enoyl-[acyl-carrier-protein] reductase (NADPH) (n-C16:0) (EC 1.3.1.10), no gene assigned.
- H+ + Nicotinamide adenine dinucleotide phosphate - reduced + trans-octadec-2-enoyl-[acyl-carrier protein] → Nicotinamide adenine dinucleotide phosphate + Octadecanoyl-ACP (n-C18:0ACP) in the H. Enoyl-[acyl-carrier-protein] reductase (NADPH) (n-C18:0) (EC 1.3.1.10), no gene assigned.
- H+ + Nicotinamide adenine dinucleotide phosphate - reduced + trans-3-cis-11-vacceoyl-[acyl-carrier protein] → Nicotinamide adenine dinucleotide phosphate + cis-octadec-11-enoyl-[acyl-carrier protein] ((11Z)-n-C18:1) in the H. Enoyl-[acyl-carrier-protein] reductase (NADPH) (n-C18:1) (EC 1.3.1.10), no gene assigned.
- But-2-enoyl-[acyl-carrier protein] + H+ + Nicotinamide adenine dinucleotide phosphate - reduced → Butyryl-ACP (n-C4:0ACP) + Nicotinamide adenine dinucleotide phosphate in the H. Enoyl-[acyl-carrier-protein] reductase (NADPH) (n-C4:0) (EC 2.3.1.86), no gene assigned.
- H+ + Nicotinamide adenine dinucleotide phosphate - reduced + trans-Hex-2-enoyl-[acyl-carrier protein] → Hexanoyl-ACP (n-C6:0ACP) + Nicotinamide adenine dinucleotide phosphate in the H. Enoyl-[acyl-carrier-protein] reductase (NADPH) (n-C6:0) (EC 2.3.1.86), no gene assigned.
- H+ + Nicotinamide adenine dinucleotide phosphate - reduced + trans-Oct-2-enoyl-[acyl-carrier protein] → Nicotinamide adenine dinucleotide phosphate + Octanoyl-ACP (n-C8:0ACP) in the H. Enoyl-[acyl-carrier-protein] reductase (NADPH) (n-C8:0) (EC 2.3.1.86), no gene assigned.
- H2O + pa1601819Z → Phosphate + 12dgr1601819Z in the H. phosphatidate phosphatase (16:0/18:1), encoded by evm.model.NODE_638_length_19197_cov_28.823669.3.
- H2O + pa1819Z18111Z → Phosphate + 12dgr1819Z18111Z in the H. phosphatidate phosphatase (18:1/18:1), encoded by evm.model.NODE_638_length_19197_cov_28.823669.3.
- H2O + pa1819Z1819Z → Phosphate + 12dgr1819Z1819Z in the H. phosphatidate phosphatase (18:1/18:1), encoded by evm.model.NODE_638_length_19197_cov_28.823669.3.
- H2O + pa1801819Z → Phosphate + 12dgr1801819Z in the H. phosphatidate phosphatase (18:0/18:1), encoded by evm.model.NODE_638_length_19197_cov_28.823669.3.
- 0.00259627 tag140161161 [endoplasmic_reticulum] + 0.0178071 tag140160161 [endoplasmic_reticulum] + 0.00473411 tag140160160 [endoplasmic_reticulum] + 0.000982075 tag161161161 [endoplasmic_reticulum] + 0.000560853 tag140161182 [endoplasmic_reticulum] + 0.000890241 tag160162161 [endoplasmic_reticulum] + 0.0650012 tag161160161 [endoplasmic_reticulum] + 0.184681 tag160161160 [endoplasmic_reticulum] + 0.00303325 tag140160205 [endoplasmic_reticulum] + 0.0141948 tag161160182 [endoplasmic_reticulum] + 0.0892884 tag16016118111Z [endoplasmic_reticulum] + 0.0892884 tag1601611819Z [endoplasmic_reticulum] + 0.00430287 tag160160182 [endoplasmic_reticulum] + 0.085856 tag16016018111Z [endoplasmic_reticulum] + 0.085856 tag1601601819Z [endoplasmic_reticulum] + 0.0103329 tag160161205 [endoplasmic_reticulum] + 0.00681015 tag160161204 [endoplasmic_reticulum] + 0.00309743 tag160160205 [endoplasmic_reticulum] → 0.00259627 tag140161161 [lysosome] + 0.0178071 tag140160161 [lysosome] + 0.00473411 tag140160160 [lysosome] + 0.000982075 tag161161161 [lysosome] + 0.000560853 tag140161182 [lysosome] + 0.000890241 tag160162161 [lysosome] + 0.0650012 tag161160161 [lysosome] + 0.184681 tag160161160 [lysosome] + 0.00303325 tag140160205 [lysosome] + 0.0141948 tag161160182 [lysosome] + 0.0892884 tag16016118111Z [lysosome] + 0.0892884 tag1601611819Z [lysosome] + 0.00430287 tag160160182 [lysosome] + 0.085856 tag16016018111Z [lysosome] + 0.085856 tag1601601819Z [lysosome] + 0.0103329 tag160161205 [lysosome] + 0.00681015 tag160161204 [lysosome] + 0.00309743 tag160160205 [lysosome]. Transport lipid bodies, no gene assigned. Closed in the default model.
- H2O + hexadecanoyl-CoA → Coenzyme A + H+ + Hexadecanoate (n-C16:0) in the H. palmitoyl-CoA hydrolase (EC 3.1.2.2, 3.1.2.22), encoded by NSV4U003258.m.19722.
- H2O + Stearoyl-CoA → Coenzyme A + H+ + octadecanoate (n-C18:0) in the H. stearoyl-CoA hydrolase (EC 3.1.2.2), encoded by NSV4U003258.m.19722.
- H2O + (9Z)-octadecenoyl-coa → Coenzyme A + H+ + octadecenoate (18:1(9Z)) in the H. octadecenoyl(9Z)-CoA hydrolase, encoded by NSV4U003258.m.19722.
- Allophanate + 3 H+ + H2O → 2 CO2 + 2 Ammonium in the cytoplasm. Allophanate hydrolase (EC 3.5.1.54), encoded by NSV4U000149.m.14119 or NSV4U009645.m.28432.
- ATP [cytoplasm] + H2O [cytoplasm] + Palmitoyl-CoA (n-C16:0CoA) [cytoplasm] → ADP [cytoplasm] + H+ [cytoplasm] + Phosphate [cytoplasm] + Palmitoyl-CoA (n-C16:0CoA) [peroxisome]. Fatty acyl CoA peroxisomal transport via ABC system, no gene assigned.
- Isocitrate + Nicotinamide adenine dinucleotide phosphate → 2-Oxoglutarate + CO2 + Nicotinamide adenine dinucleotide phosphate - reduced in the mitochondrion. Isocitrate dehydrogenase, encoded by evm.model.NODE_16872_length_109993_cov_22.762920.20.
- ATP + Citrate + Coenzyme A → Acetyl-CoA + ADP + Oxaloacetate + Phosphate in the cytoplasm. ATP citrate synthase, encoded by evm.model.NODE_1527_length_55426_cov_42.810394.2.
- Acetyl-CoA + H2O ⇌ Acetate + Coenzyme A + H+ in the cytoplasm. acetyl-CoA hydrolase, no gene assigned.
- 0.037062 Acetate [cytoplasm] + 0.00050418 alpha-Carotene [H] + 0.27375 L-Alanine [cytoplasm] + 0.00010084 Antheraxanthin [U] + 0.52414 L-Arabinose [cytoplasm] + 0.1502 L-Arginine [cytoplasm] + 0.067831 L-Asparagine [cytoplasm] + 0.067831 L-Aspartate [cytoplasm] + 29.9486 ATP [cytoplasm] + 0.025263 Butyrate (n-C4:0) [cytoplasm] + 0.0014117 beta-Carotene [U] + 0.010084 Chlorophyll a [U] + 0.10421 CTP [cytoplasm] + 0.0024225 L-Cysteine [cytoplasm] + 0.0021797 dATP [cytoplasm] + 0.003875 dCTP [cytoplasm] + 0.003875 dGTP [cytoplasm] + 0.0021797 dTTP [cytoplasm] + 0.697 D-Galactose [cytoplasm] + 0.081155 L-Glutamine [cytoplasm] + 0.081155 L-Glutamate [cytoplasm] + 0.10296 Glycine [cytoplasm] + 0.012084 Glycerol [cytoplasm] + 0.10421 GTP [cytoplasm] + 29.89 H2O [cytoplasm] + 0.0012113 L-Histidine [cytoplasm] + 0.032704 L-Isoleucine [cytoplasm] + 0.082366 L-Leucine [cytoplasm] + 0.00065544 Loroxanthin [U] + 0.0012605 Lutein [U] + 0.018169 L-Lysine [cytoplasm] + 0.32836 D-Mannose [cytoplasm] + 0.0024225 L-Methionine [cytoplasm] + 0.0005546 Neoxanthin [U] + 0.033916 L-Phenylalanine [cytoplasm] + 0.030046 Propionate (n-C3:0) [cytoplasm] + 0.047239 L-Proline [cytoplasm] + 0.020592 L-Serine [cytoplasm] + 0.082366 L-Threonine [cytoplasm] + 0.0012113 L-Tryptophan [cytoplasm] + 0.0012113 L-Tyrosine [cytoplasm] + 0.058616 UTP [cytoplasm] + 0.059352 L-Valine [cytoplasm] + 0.00035293 Violaxanthin [U] + 0.00030251 Zeaxanthin [U] + 0.0011 1,4-beta-glucan [cytoplasm] + 0.0087003 1-Phosphatidyl-D-myo-inositol (1-hexadecanoyl,2-hexadecenoyl, 16:0/16:1) [endoplasmic_reticulum] + 0.0087003 1-Phosphatidyl-D-myo-inositol (1-hexadecenoyl,2-hexadecenoyl, 16:1/16:1) [endoplasmic_reticulum] + 0.00042581 dgts161161 [endoplasmic_reticulum] + 0.0014559 dgts161205 [endoplasmic_reticulum] + 0.00055507 dgts204205 [endoplasmic_reticulum] + 0.0032662 dgts205205 [endoplasmic_reticulum] + 0.00055574 phosphatidylethanolamine (20:5/16:1) [endoplasmic_reticulum] + 0.00020766 phosphatidylethanolamine (18:0/18:1(11Z)) [endoplasmic_reticulum] + 0.00020766 phosphatidylethanolamine (18:0/18:1(9Z)) [endoplasmic_reticulum] + 0.00023789 phosphatidylethanolamine (20:4/18:3) [endoplasmic_reticulum] + 0.00023789 phosphatidylethanolamine (20:5/18:2) [endoplasmic_reticulum] + 0.00023564 phosphatidylethanolamine (20:5/18:1(11Z)) [endoplasmic_reticulum] + 0.00023564 phosphatidylethanolamine (20:5/18:1(9Z)) [endoplasmic_reticulum] + 0.00043242 phosphatidylethanolamine (20:5/18:0) [endoplasmic_reticulum] + 0.00050589 phosphatidylethanolamine (20:5/20:5) [endoplasmic_reticulum] + 0.00069281 phosphatidylethanolamine (20:5/20:4) [endoplasmic_reticulum] + 0.00074423 phosphatidylethanolamine (20:4/20:4) [endoplasmic_reticulum] + 0.0016 1-Phosphatidyl-choline (1-hexadecenoyl,2-hexadecadienoyl, 16:1/16:2) [endoplasmic_reticulum] + 0.0056053 1-Phosphatidyl-choline (1-hexadecenoyl,2-hexadecenoyl, 16:1/16:1) [endoplasmic_reticulum] + 0.001859 1-Phosphatidyl-choline (1-hexadecenoyl,2-hexadecanoyl, 16:1/16:0) [endoplasmic_reticulum] + 0.0029256 1-Phosphatidyl-choline (1-hexadecadienoyl,2-(11Z)-octadecenoyl, 16:1/18:1(11Z)) [endoplasmic_reticulum] + 0.0029256 1-Phosphatidyl-choline (1-hexadecadienoyl,2-(9Z)-octadecenoyl, 16:1/18:1(9Z)) [endoplasmic_reticulum] + 0.0016772 1-Phosphatidyl-choline (1-hexadecenoyl,2-(11Z)-octadecenoyl, 16:1/18:1(11Z)) [endoplasmic_reticulum] + 0.0016772 1-Phosphatidyl-choline (1-hexadecenoyl,2-(9Z)-octadecenoyl, 16:1/18:1(9Z)) [endoplasmic_reticulum] + 0.00024819 1-Phosphatidyl-choline (1-hexadecanoyl,2-(11Z)-octadecenoyl, 16:0/18:1(11Z)) [endoplasmic_reticulum] + 0.00024819 1-Phosphatidyl-choline (1-hexadecanoyl,2-(9Z)-octadecenoyl, 16:0/18:1(9Z)) [endoplasmic_reticulum] + 0.0015222 1-Phosphatidyl-choline (1-linoleic acid,2-linolenic acid, 18:3/18:2) [endoplasmic_reticulum] + 0.00010846 1-Phosphatidyl-choline (1-(11Z)-octadecenoyl,2-(11Z)-octadecenoyl, 18:1(11Z)/18:1(11Z)) [endoplasmic_reticulum] + 0.00010846 1-Phosphatidyl-choline (1-(9Z)-octadecenoyl,2-(11Z)-octadecenoyl, 18:1(9Z)/18:1(11Z)) [endoplasmic_reticulum] + 0.00010846 1-Phosphatidyl-choline (1-(9Z)-octadecenoyl,2-(9Z)-octadecenoyl, 18:1(9Z)/18:1(9Z)) [endoplasmic_reticulum] + 0.010798 Monogalactosyldiacylglycerol (1-eicosapentanoyl,2-eicosapentanoyl, 20:5/20:5) [H] + 0.004175 Monogalactosyldiacylglycerol (1-eicosapentanoyl,2-hexadecanoyl, 20:5/16:0) [H] + 0.016817 Monogalactosyldiacylglycerol (1-eicosapentanoyl,2-tetradecanoyl, 20:5/14:0) [H] + 0.0048469 Monogalactosyldiacylglycerol (1-hexadecenoyl,2-hexadecanoyl, 16:1/16:0) [H] + 0.0039592 Digalactosyldiacylglycerol (1-hexadecenoyl,2-hexadecanoyl, 16:1/16:0) [H] + 0.00010287 Digalactosyldiacylglycerol (1-eicosapentanoyl,2-tetradecanoyl, 20:5/14:0) [H] + 0.0019237 Digalactosyldiacylglycerol (1-eicosapentanoyl,2-hexadecanoyl, 20:5/16:0) [H] + 0.0039024 Digalactosyldiacylglycerol (1-eicosapentanoyl,2-hexadecenoyl, 20:5/16:1) [H] + 0.0020912 Sulfoquinovosyldiacylglycerol (1-hexadecanoyl,2-hexadecanoyl, 16:0/16:0) [H] + 0.020576 Sulfoquinovosyldiacylglycerol (1-hexadecenoyl,2-hexadecenoyl, 16:1/16:1) [H] + 0.0033502 Sulfoquinovosyldiacylglycerol (1-hexadecanoyl,2-tetradecanoyl, 16:0/14:0) [H] + 0.00093242 Sulfoquinovosyldiacylglycerol (1-hexadecanoyl,2-tetradecenoyl, 16:0/14:1) [H] + 0.02816 pg160205 [H] + 0.0032155 pg160161 [H] → 29.89 ADP [cytoplasm] + 29.89 H+ [cytoplasm] + 29.89 Phosphate [cytoplasm]. Biomass Nanno auto N depleted, no gene assigned.
- Acetyl-CoA + ATP + Bicarbonate ⇌ ADP + H+ + Malonyl-CoA + Phosphate in the cytoplasm. acetyl-CoA-carboxylase, encoded by NSV4U000012.m.13791 or NSV4U000018.m.13798 or NSV4U000019.m.13807.
- Malonyl-CoA [cytoplasm] ⇌ malcoa [endoplasmic_reticulum]. MALCOAtr, no gene assigned.
- atp + 2 nadh + h + malcoa + gamma-linolenate → coa + amp + ppi + Di-homo-gamma-linolenate + co2 + 2 nad in the endoplasmic_reticulum. Delta 6 desaturase (endoplasmic reticulum), no gene assigned.
- atp + 2 nadh + h + malcoa + stearidonate → coa + amp + ppi + co2 + 2 nad + icosatetranoate in the endoplasmic_reticulum. Delta 6 desaturase (endoplasmic reticulum), no gene assigned.
- ATP + beta-D-Fructose 6-phosphate → ADP + beta-D-Fructose 1,6-bisphosphate + H+ in the cytoplasm. 6-phosphofructokinase (EC 2.7.1.11), encoded by evm.model.NODE_5867_length_20290_cov_36.061852.5.
- beta-D-Fructose 1,6-bisphosphate ⇌ Dihydroxyacetone phosphate + D-glyceraldehyde 3-phosphate in the cytoplasm. fructose-bisphosphate aldolase cytosolic (EC 4.1.2.13), encoded by evm.model.NODE_9244_length_11685_cov_35.430122.3 or NSV4U003311.m.19789 or evm.model.NODE_1838_length_34778_cov_31.392719.2.
- D-glyceraldehyde 3-phosphate ⇌ Dihydroxyacetone phosphate in the cytoplasm. triose-phosphate isomerase_cytosolic (EC 5.3.1.1), encoded by evm.model.NODE_14507_length_122425_cov_25.969965.35.
- D-glyceraldehyde 3-phosphate + Nicotinamide adenine dinucleotide + Phosphate ⇌ 3-Phospho-D-glyceroyl phosphate + H+ + Nicotinamide adenine dinucleotide - reduced in the cytoplasm. glyceraldehyde 3-phosphate dehydrogenase (NAD), encoded by evm.model.NODE_11673_length_70417_cov_31.278229.6 or NSV4U001361.m.16533.
- 2-(alpha-Hydroxyethyl)thiamine diphosphate + Lipoamide → S-Acetyldihydrolipoamide + Thiamine diphosphate in the H. Pyruvate dehydrogenase (lipoamide), chloroplast irreversible (EC 1.2.4.1), encoded by evm.model.NODE_3714_length_41776_cov_46.734798.8.
- Lipoamide + 2-(alpha-Hydroxyethyl)thiamine diphosphate → S-Acetyldihydrolipoamide + Thiamine diphosphate in the mitochondrion. Pyruvate dehydrogenase (lipoamide), mitochondrial irreversible (EC 1.2.4.1), encoded by NSV4U004641.m.21788.
- ADP [mitochondrion] + 3 H+ [cytoplasm] + Phosphate [mitochondrion] ⇌ ATP [mitochondrion] + 2 H+ [mitochondrion] + H2O [mitochondrion]. ATP synthase  mitochondrial (EC 3.6.3.14), encoded by 537atp1_mt and 537atp6_mt and 537atp8_mt and 537atp9_mt.
- 2 H+ [H] + 2 Plastocyanin(Cu2+) [U] + reduced plastoquinone [U] → 4 H+ [U] + 2 Plastocyanin(Cu+) [U] + oxidized plastoquinone [U]. cytochrome b6/f complex, encoded by NSV4U002192.m.17970.
- Oxidized ferredoxin + 2 H+ + 2 Plastocyanin(Cu+) + 2 photon (406 to 454 nm, indigo/blue) → Reduced ferredoxin + 2 Plastocyanin(Cu2+) in the U. photosystem I (blue light-activated), encoded by 537_ycf4_cp and 537_ycf3_cp and 537_psaL_cp and 537_psaJ_cp and 537_psaI_cp and 537_psaF_cp and 537_psaE_cp and 537_psaD_cp and 537_psaC_cp and 537_psaB_cp and 537_psaA_cp.
- Reduced ferredoxin [U] + Nicotinamide adenine dinucleotide phosphate [H] → Oxidized ferredoxin [U] + H+ [H] + Nicotinamide adenine dinucleotide phosphate - reduced [H]. ferredoxin---NADP+ reductase, encoded by evm.model.NODE_3688_length_6209_cov_39.585117.2 and 537_petF_cp.
- Oxidized ferredoxin + 2 H+ + 2 Plastocyanin(Cu+) + 2 photon (662 to 691 nm, red) → Reduced ferredoxin + 2 Plastocyanin(Cu2+) in the U. photosystem I (red light-activated), encoded by 537_ycf4_cp and 537_ycf3_cp and 537_psaL_cp and 537_psaJ_cp and 537_psaI_cp and 537_psaF_cp and 537_psaE_cp and 537_psaD_cp and 537_psaC_cp and 537_psaB_cp and 537_psaA_cp.
- 2 H2O + 4 photon (378 to 482 nm, violet/blue) + 2 oxidized plastoquinone → O2 (Dummy metabolite to resolve Type IV path) + 2 reduced plastoquinone in the U. photosystem II (blue light-activated), encoded by evm.model.NODE_4354_length_201559_cov_25.978880.3 and NSV4U021967.m.39315 and NSV4U007281.m.25430 and 537_ycf12_cp and 537_psbA_cp and 537_psbB_cp and 537_psbC_cp and 537_psbD_cp and 537_psbE_cp and 537_psbF_cp and 537_psbH_cp and 537_psbI_cp and 537_psbJ_cp and 537_psbK_cp and 537_psbL_cp and 537_psbN_cp and 537_psbT_cp and 537_psbV_1_cp and 537_psbV_2_cp and 537_psbW_cp and 537_psbX_cp and 537_psbY_cp and 537_psbZ_cp.
- 2 H2O + 4 photon (659 to 684 nm, red) + 2 oxidized plastoquinone → O2 (Dummy metabolite to resolve Type IV path) + 2 reduced plastoquinone in the U. photosystem II (red light-activated), encoded by evm.model.NODE_4354_length_201559_cov_25.978880.3 and NSV4U021967.m.39315 and NSV4U007281.m.25430 and 537_ycf12_cp and 537_psbA_cp and 537_psbB_cp and 537_psbC_cp and 537_psbD_cp and 537_psbE_cp and 537_psbF_cp and 537_psbH_cp and 537_psbI_cp and 537_psbJ_cp and 537_psbK_cp and 537_psbL_cp and 537_psbN_cp and 537_psbT_cp and 537_psbV_1_cp and 537_psbV_2_cp and 537_psbW_cp and 537_psbX_cp and 537_psbY_cp and 537_psbZ_cp.
- Malonyl-[acyl-carrier protein] + acACP → acyl carrier protein + Acetoacetyl-ACP + CO2 in the H. KAS14h, no gene assigned.
- Acetyl-CoA + acyl carrier protein → Coenzyme A + acACP in the H. Acetyl-CoA ACP transacylase (EC 2.3.1.-, 2.3.1.179, 2.3.1.180), no gene assigned.